Phenylalanine, tyrosine and tryptophan biosynthesis in Thermoanaerobacter tengcongensis (strain DSM 15242 / JCM 11007 / NBRC 100824 / MB4)
Subsystem of Path2Models BMID000000141234, a genome-scale metabolic model of Thermoanaerobacter tengcongensis (strain DSM 15242 / JCM 11007 / NBRC 100824 / MB4). It holds 29 reactions and 26 genes.
The model assigns no subsystems; reactions are grouped by the KEGG pathway of their KEGG reaction, so a group may be only a fragment of its pathway. Arrows are two-way because the pipeline did not curate directions.

1. L-serine hydro-lyase [adding 1-C-(indol-3-yl)glycerol 3-phosphate; L-tryptophan and glyceraldehyde-3-phosphate-forming] (MNXR5139_i), EC 4.2.1.20
   H2O + D-glyceraldehyde 3-phosphate + L-tryptophan zwitterion <-> L-serine + (1S,2R)-1-C-(indol-3-yl)glycerol 3-phosphate(2-)  (intracellular)
   Genes: TTE1577 or TTE1578

2. (1S,2R)-1-C-(indol-3-yl)glycerol 3-phosphate D-glyceraldehyde-3-phosphate-lyase (MNXR5141_i), EC 4.1.2.8, 4.2.1.20
   indole + D-glyceraldehyde 3-phosphate <-> (1S,2R)-1-C-(indol-3-yl)glycerol 3-phosphate(2-)  (intracellular)
   Genes: TTE1577

3. 1-(2-Carboxyphenylamino)-1-deoxy-D-ribulose-5-phosphate carboxy-lyase(cyclizing) (MNXR3091_i), EC 4.1.1.48
   H(+) + 1-(2-carboxylatophenylamino)-1-deoxy-D-ribulose 5-phosphate(3-) <-> CO(2) + H2O + (1S,2R)-1-C-(indol-3-yl)glycerol 3-phosphate(2-)  (intracellular)
   Genes: TTE1580

4. prephenate hydro-lyase (decarboxylating; phenylpyruvate-forming) (MNXR4404_i), EC 1.3.1.12, 4.2.1.51, 4.2.1.91
   H(+) + prephenate <-> CO(2) + H2O + keto-phenylpyruvate  (intracellular)
   Genes: TTE1012 or MetaCyc_GJEB_1849_MONOMER

5. L-arogenate hydro-lyase (decarboxylating; L-phenylalanine-forming) (MNXR8552_i), EC 4.2.1.51, 4.2.1.91
   H(+) + L-arogenate(1-) <-> CO(2) + H2O + L-phenylalanine  (intracellular)
   Genes: TTE1012

6. Prephenate:NAD+ oxidoreductase(decarboxylating) (MNXR4402_i), EC 1.3.1.12, 1.3.1.43, 1.3.1.52
   prephenate + NAD(+) <-> NADH(2-) + CO(2) + 3-(4-hydroxyphenyl)pyruvate  (intracellular)
   Genes: TTE1014

7. L-tyrosine:2-oxoglutarate aminotransferase (MNXR32524_i), EC 2.6.1.1, 2.6.1.5, 2.6.1.57, 2.6.1.9
   2-oxoglutarate + L-tyrosine zwitterion <-> 3-(4-hydroxyphenyl)pyruvate + L-glutamate  (intracellular)
   Genes: TTE1206 or TTE1368 or TTE2137 or MetaCyc_GJEB_685_MONOMER

8. Prephenate:NADP+ oxidoreductase(decarboxylating) (MNXR4403_i), EC 1.3.1.13, 1.3.1.43
   CO(2) + 3-(4-hydroxyphenyl)pyruvate + NADPH <-> NADP(+) + prephenate  (intracellular)
   Genes: TTE1014

9. Shikimate:NADP+ 3-oxidoreductase (MNXR55917_i), EC 1.1.1.25, 1.1.1.282
   H(+) + NADPH + 3-Dehydroshikimate <-> NADP(+) + shikimate  (intracellular)
   Genes: TTE1261

10. ATP:shikimate 3-phosphotransferase (MNXR4842_i), EC 2.7.1.71
   H(+) + 3-phosphoshikimate + ADP <-> ATP + shikimate  (intracellular)
   Genes: TTE1275

11. Shikimate:pyrroloquinoline-quinone 3-oxidoreductase (MNXR59365_i), EC 1.1.5.8, 1.1.99.25
   3-Dehydroshikimate + pyrroloquinoline quinol(3-) <-> pyrroloquinoline quinone + shikimate  (intracellular)
   Genes: TTE1261

12. shikimate:NAD+ 3-oxidoreductase (MNXR56274_i), EC 1.1.1.-, 1.1.1.25, 1.1.1.282
   H(+) + NADH(2-) + 3-Dehydroshikimate <-> shikimate + NAD(+)  (intracellular)
   Genes: TTE1261

13. L-phenylalanine:NAD+ oxidoreductase (deaminating) (MNXR7121_i), EC 1.4.1.20, 1.4.1.9
   H2O + NAD(+) + L-phenylalanine <-> H(+) + NADH(2-) + NH4(+) + keto-phenylpyruvate  (intracellular)
   Genes: TTE1206 or TTE1368 or TTE2137

14. chorismate pyruvate-lyase (amino-accepting; anthranilate-forming) (MNXR729_i), EC 4.1.3.27
   H(+) + anthranilate + H2O + pyruvate <-> NH4(+) + chorismate(2-)  (intracellular)
   Genes: TTE1582 or TTE1583

15. 5-O-(1-Carboxyvinyl)-3-phosphoshikimate phosphate-lyase (chorismate-forming) (MNXR1160_i), EC 4.2.3.5
   chorismate(2-) + phosphate <-> 5-O-(1-carboxylatovinyl)-3-phosphonatoshikimate  (intracellular)
   Genes: TTE1711 or MetaCyc_GJEB_3093_MONOMER

16. Phosphoenolpyruvate:3-phosphoshikimate 5-O-(1-carboxyvinyl)-transferase (MNXR4464_i), EC 2.5.1.19
   3-phosphoshikimate + phosphoenolpyruvate <-> 5-O-(1-carboxylatovinyl)-3-phosphonatoshikimate + phosphate  (intracellular)
   Genes: TTE1015

17. Chorismate pyruvate-lyase (amino-accepting) (MNXR32743_i), EC 4.1.3.27
   H(+) + anthranilate + pyruvate + L-glutamate <-> chorismate(2-) + L-glutamine zwitterion  (intracellular)
   Genes: TTE1582 or TTE1583 or MetaCyc_GJEB_2852_MONOMER

18. Chorismate pyruvatemutase (MNXR1159_i), EC 5.4.99.5
   chorismate(2-) <-> prephenate  (intracellular)
   Genes: TTE1349 or TTE2621

19. L-Phenylalanine:oxygen oxidoreductase (deaminating) (MNXR10200_i), EC 1.4.3.2
   H2O + dioxygen + L-phenylalanine <-> NH4(+) + keto-phenylpyruvate + hydrogen peroxide  (intracellular)
   Genes: TTE1206 or TTE1368 or TTE2137

20. L-Tyrosine:oxygen oxidoreductase (deaminating) (MNXR14134_i), EC 1.4.3.2
   H(+) + H2O + dioxygen + L-tyrosine zwitterion <-> H(+) + NH4(+) + 3-(4-hydroxyphenyl)pyruvate + hydrogen peroxide  (intracellular)
   Genes: TTE1206 or TTE1368 or TTE2137

21. L-tyrosine:pyruvate aminotransferase (MNXR18726_i), EC 2.6.1.58
   pyruvate + L-tyrosine zwitterion <-> 3-(4-hydroxyphenyl)pyruvate + L-alanine zwitterion  (intracellular)
   Genes: TTE1206 or TTE1368 or TTE2137

22. L-phenylalanine:pyruvate aminotransferase (MNXR8072_i), EC 2.6.1.58
   pyruvate + L-phenylalanine <-> keto-phenylpyruvate + L-alanine zwitterion  (intracellular)
   Genes: TTE1206 or TTE1368 or TTE2137

23. L-Phenylalanine:2-oxoglutarate aminotransferase (MNXR32168_i), EC 2.6.1.1, 2.6.1.24, 2.6.1.42, 2.6.1.5, 2.6.1.57, 2.6.1.58, 2.6.1.60, 2.6.1.7, 2.6.1.9
   2-oxoglutarate + L-phenylalanine <-> keto-phenylpyruvate + L-glutamate  (intracellular)
   Genes: TTE2137 or TTE1206 or TTE1368

24. L-serine hydro-lyase (adding indole; L-tryptophan-forming) (MNXR5140_i), EC 4.2.1.122, 4.2.1.20
   H2O + L-tryptophan zwitterion <-> indole + L-serine  (intracellular)
   Genes: TTE1578 or TTE1577

25. Phosphoenolpyruvate:D-erythrose-4-phosphate C-(1-carboxyvinyl)transferase (phosphate hydrolysing, 2-carboxy-2-oxoethyl-forming) (MNXR1486_i), EC 2.5.1.54, 4.1.2.15
   H2O + D-erythrose 4-phosphate(2-) + phosphoenolpyruvate <-> 7-phospho-2-dehydro-3-deoxy-D-arabino-heptonate + phosphate  (intracellular)
   Genes: TTE1013 or TTE1576

26. 2-Dehydro-3-deoxy-D-arabino-heptonate 7-phosphate phosphate-lyase (cyclyzing) (MNXR1594_i), EC 4.2.3.4, 4.6.1.3
   (-)-3-dehydroquinate + phosphate <-> 7-phospho-2-dehydro-3-deoxy-D-arabino-heptonate  (intracellular)
   Genes: TTE1011

27. N-(5-Phospho-D-ribosyl)anthranilate:pyrophosphate phosphoribosyl-transferase (MNXR55047_i), EC 2.4.2.18
   anthranilate + 5-phosphoribosyl diphosphate <-> diphosphate(3-) + N-(5-phosphonato-beta-D-ribosyl)anthranilate  (intracellular)
   Genes: TTE1581 or MetaCyc_GJEB_2852_MONOMER

28. N-(5-Phospho-beta-D-ribosyl)anthranilate ketol-isomerase (MNXR4422_i), EC 5.3.1.24
   N-(5-phosphonato-beta-D-ribosyl)anthranilate <-> 1-(2-carboxylatophenylamino)-1-deoxy-D-ribulose 5-phosphate(3-)  (intracellular)
   Genes: TTE1579 or MetaCyc_GJEB_2852_MONOMER

29. 3-Dehydroquinate hydro-lyase (MNXR55233_i), EC 4.2.1.10
   H2O + 3-Dehydroshikimate <-> (-)-3-dehydroquinate  (intracellular)
   Genes: TTE1279

Genes: TTE1577, TTE1578, TTE1206, TTE1368, TTE2137, MetaCyc_GJEB_685_MONOMER, TTE1013, TTE1576, TTE1711, MetaCyc_GJEB_3093_MONOMER, TTE1580, TTE1579, MetaCyc_GJEB_2852_MONOMER, TTE1581, TTE1582, TTE1583, TTE1349, TTE2621, TTE1012, MetaCyc_GJEB_1849_MONOMER, TTE1014, TTE1015, TTE1275, TTE1261, TTE1279, TTE1011